Pathway: Thiamine metabolism - Corynebacterium diphtheriae HC01
KEGG pathway cdt00730
Organism: Corynebacterium diphtheriae HC01 (Prokaryotes > Bacteria > Actinomycetota > Corynebacterium)
Genes are placed on KEGG's reference pathway by orthology. The organism may not use every step.
Class: Metabolism > Metabolism of cofactors and vitamins

Thiamine biosynthesis, prokaryotes, AIR (+ DXP/glycine) => TMP/TPP (module M00895, partly present):
1) Sulfur-carrier protein => Adenylyl-[sulfur-carrier protein]. Reaction R07459. No gene is listed for this step.
2) Adenylyl-[sulfur-carrier protein] => Thiocarboxy-[sulfur-carrier protein]. Reaction R07461. No gene is listed for this step.
3) New starting compound: Glycine => Iminoglycine. Glycine + Oxygen <=> Iminoglycine + Hydrogen peroxide (R07463, EC 1.4.3.19). Catalysed by glycine oxidase: thiO (CDHC01_0029).
4) 1-Deoxy-D-xylulose 5-phosphate + Iminoglycine + Thiocarboxy-[sulfur-carrier protein] => 2-[(2R,5Z)-2-Carboxy-4-methylthiazol-5(2H)-ylidene]ethyl phosphate. 1-Deoxy-D-xylulose 5-phosphate + Iminoglycine + Thiocarboxy-[sulfur-carrier protein] <=> 2-[(2R,5Z)-2-Carboxy-4-methylthiazol-5(2H)-ylidene]ethyl phosphate + Sulfur-carrier protein + 2 H2O (R10247, EC 2.8.1.10). Catalysed by thiazole synthase: thiG (CDHC01_0030).
5) 2-[(2R,5Z)-2-Carboxy-4-methylthiazol-5(2H)-ylidene]ethyl phosphate => 2-(2-Carboxy-4-methylthiazol-5-yl)ethyl phosphate. Reaction R09977. No gene is listed for this step.
6) New starting compound: Aminoimidazole ribotide => 4-Amino-2-methyl-5-(phosphooxymethyl)pyrimidine. Aminoimidazole ribotide + S-Adenosyl-L-methionine <=> 4-Amino-2-methyl-5-(phosphooxymethyl)pyrimidine + 5'-Deoxyadenosine + L-Methionine + Formate + CO (R03472, EC 4.1.99.17). Catalysed by phosphomethylpyrimidine synthase: thiC (CDHC01_0027).
7) 4-Amino-2-methyl-5-(phosphooxymethyl)pyrimidine => 4-Amino-5-hydroxymethyl-2-methylpyrimidine diphosphate. ATP + 4-Amino-2-methyl-5-(phosphooxymethyl)pyrimidine <=> ADP + 4-Amino-5-hydroxymethyl-2-methylpyrimidine diphosphate (R04509, EC 2.7.4.7). Catalysed by hydroxymethylpyrimidine/phosphomethylpyrimidine kinase: thiD (CDHC01_0032).
8) 4-Amino-5-hydroxymethyl-2-methylpyrimidine diphosphate + 2-(2-Carboxy-4-methylthiazol-5-yl)ethyl phosphate => Thiamin monophosphate. 4-Amino-5-hydroxymethyl-2-methylpyrimidine diphosphate + 2-(2-Carboxy-4-methylthiazol-5-yl)ethyl phosphate <=> Thiamin monophosphate + Diphosphate + CO2 (R10712, EC 2.5.1.3). Catalysed by thiamine-phosphate pyrophosphorylase: thiE (CDHC01_0028).
9) Thiamin monophosphate => Thiamin diphosphate. ATP + Thiamin monophosphate <=> ADP + Thiamin diphosphate (R00617, EC 2.7.4.16). Catalysed by thiamine-monophosphate kinase: thiL (CDHC01_1044).

Thiamine salvage pathway, HMP/HET => TMP (module M00899, partly present):
1) 5-(2-Hydroxyethyl)-4-methylthiazole => 4-Methyl-5-(2-phosphooxyethyl)thiazole. Reaction R04448. No gene is listed for this step.
2) New starting compound: 4-Amino-5-hydroxymethyl-2-methylpyrimidine => 4-Amino-2-methyl-5-(phosphooxymethyl)pyrimidine. ATP + 4-Amino-5-hydroxymethyl-2-methylpyrimidine <=> ADP + 4-Amino-2-methyl-5-(phosphooxymethyl)pyrimidine (R03471, EC 2.7.1.49). Catalysed by hydroxymethylpyrimidine/phosphomethylpyrimidine kinase: thiD.
3) 4-Amino-2-methyl-5-(phosphooxymethyl)pyrimidine => 4-Amino-5-hydroxymethyl-2-methylpyrimidine diphosphate. Reaction R04509 (thiD), as in step 7 of module M00895.
4) 4-Amino-5-hydroxymethyl-2-methylpyrimidine diphosphate + 4-Methyl-5-(2-phosphooxyethyl)thiazole => Thiamin monophosphate. 4-Amino-5-hydroxymethyl-2-methylpyrimidine diphosphate + 4-Methyl-5-(2-phosphooxyethyl)thiazole <=> Diphosphate + Thiamin monophosphate (R03223, EC 2.5.1.3). Catalysed by thiamine-phosphate pyrophosphorylase: thiE.

Further reactions:
* Thiamin monophosphate => Thiamine. Thiamin monophosphate + H2O <=> Thiamine + Orthophosphate (R02135, EC 3.1.3.100). Catalysed by ribosome biogenesis GTPase / thiamine phosphate phosphatase: CDHC01_0643.
* Thiamin diphosphate => Thiamin monophosphate. Thiamin diphosphate + H2O <=> Thiamin monophosphate + Orthophosphate (R00615, EC 3.6.1.-). Catalysed by ribosome biogenesis GTPase / thiamine phosphate phosphatase: CDHC01_0643.
* Thiamin diphosphate => Thiamin triphosphate. Thiamin diphosphate + ADP <=> Thiamin triphosphate + AMP (R11319, EC 2.7.4.3). Catalysed by adenylate kinase: adk (CDHC01_0479).
* D-Glyceraldehyde 3-phosphate + Pyruvate => 1-Deoxy-D-xylulose 5-phosphate. Pyruvate + D-Glyceraldehyde 3-phosphate <=> 1-Deoxy-D-xylulose 5-phosphate + CO2 (R05636, EC 2.2.1.7). Catalysed by 1-deoxy-D-xylulose-5-phosphate synthase: dxs (CDHC01_1341).
* [Enzyme]-cysteine + L-Cysteine => [Enzyme]-S-sulfanylcysteine. [Enzyme]-cysteine + L-Cysteine <=> [Enzyme]-S-sulfanylcysteine + L-Alanine (R07460, EC 2.8.1.7). Catalysed by cysteine desulfurase: iscS (CDHC01_0982).

Compounds on the reference map, across all species:
NAD+; Pyridoxal phosphate; Pyruvate; Glycine; Thiamin diphosphate; L-Tyrosine; L-Cysteine; D-Glyceraldehyde 3-phosphate; Thiamine; Thiamin monophosphate; 4-Amino-5-hydroxymethyl-2-methylpyrimidine; Thiamine acetic acid; Thiamin triphosphate; Aminoimidazole ribotide; 5-(2-Hydroxyethyl)-4-methylthiazole; 4-Methyl-5-(2-phosphooxyethyl)thiazole; 4-Amino-2-methyl-5-(phosphooxymethyl)pyrimidine; 4-Amino-5-hydroxymethyl-2-methylpyrimidine diphosphate; Thiamine aldehyde; 1-Deoxy-D-xylulose 5-phosphate; Iminoglycine; Sulfur-carrier protein; [Enzyme]-cysteine; [Enzyme]-S-sulfanylcysteine; Adenylyl-[sulfur-carrier protein]; Thiocarboxy-[sulfur-carrier protein]; N-Formyl-4-amino-5-aminomethyl-2-methylpyrimidine; 2-[(2R,5Z)-2-Carboxy-4-methylthiazol-5(2H)-ylidene]ethyl phosphate; 2-(2-Carboxy-4-methylthiazol-5-yl)ethyl phosphate; 4-Amino-5-aminomethyl-2-methylpyrimidine; ADP-5-ethyl-4-methylthiazole-2-carboxylate

Related pathways:
* Glycolysis / Gluconeogenesis; Purine metabolism; Glycine, serine and threonine metabolism; Cysteine and methionine metabolism; Phenylalanine, tyrosine and tryptophan biosynthesis; Vitamin B6 metabolism
